One subsystem of Model Exported from COBRA Toolbox (ashi198/FBA_analysis), a genome-scale metabolic model of an organism or community that the file does not name: 154 reactions and 31 genes (part 2 of 2).

82. isopentadecanoyl-CDPdiacylglycerolsn-glycerol-3-phosphate 3-phosphatidyltransferase
   CDP-1,2-diisopentadecanoylglycerol (13-methyl-tetradecanoyl, iso-C15) + Glycerol 3-phosphate -> CMP + proton + Phosphatidylglycerophosphate (13-methyltetradecanoyl, iso-C15)  (cytoplasm)
   Genes: 1A01.fsa_assembly.RAST.CDS.2006

83. isopentadecanoyl-Phosphatidylglycerophosphate phosphohydrolase
   Water + Phosphatidylglycerophosphate (13-methyltetradecanoyl, iso-C15) -> Phosphatidylglycerol (13-methyltetradecanoyl, iso-C15) + hydrogenphosphate  (cytoplasm)
   Genes: 1A01.fsa_assembly.RAST.CDS.1486 or 1A01.fsa_assembly.RAST.CDS.4271

84. isohexadecanoyl-CDPdiacylglycerolsn-glycerol-3-phosphate 3-phosphatidyltransferase
   CDP-1,2-diisohexadecanoylglycerol (14-methyl-pentadecanoyl, iso-C16) + Glycerol 3-phosphate -> CMP + proton + Phosphatidylglycerophosphate (14-methylpentadecanoyl, iso-C16)  (cytoplasm)
   Genes: 1A01.fsa_assembly.RAST.CDS.2006

85. isohexadecanoyl-Phosphatidylglycerophosphate phosphohydrolase
   Water + Phosphatidylglycerophosphate (14-methylpentadecanoyl, iso-C16) -> Phosphatidylglycerol (14-methylpentadecanoyl, iso-C16) + hydrogenphosphate  (cytoplasm)
   Genes: 1A01.fsa_assembly.RAST.CDS.1486 or 1A01.fsa_assembly.RAST.CDS.4271

86. isoheptadecanoyl-CDPdiacylglycerolsn-glycerol-3-phosphate 3-phosphatidyltransferase
   CDP-1,2-diisoheptadecanoylglycerol (15-methyl-hexadecanoyl, iso-C17) + Glycerol 3-phosphate -> CMP + proton + Phosphatidylglycerophosphate (15-methyl-hexadecanoyl, iso-C17)  (cytoplasm)
   Genes: 1A01.fsa_assembly.RAST.CDS.2006

87. isoheptadecanoyl-Phosphatidylglycerophosphate phosphohydrolase
   Water + Phosphatidylglycerophosphate (15-methyl-hexadecanoyl, iso-C17) -> Phosphatidylglycerol (15-methyl-hexadecanoyl, iso-C17) + hydrogenphosphate  (cytoplasm)
   Genes: 1A01.fsa_assembly.RAST.CDS.1486 or 1A01.fsa_assembly.RAST.CDS.4271

88. Lysophospholipase L1 (2-acylglycerophosphotidate, n-C18:0)
   1-octadecanoyl-sn-glycerol 3-phosphate + Water -> Glycerol 3-phosphate + proton + octadecanoate (n-C18:0)  (cytoplasm)
   Genes: 1A01.fsa_assembly.RAST.CDS.878 or 1A01.fsa_assembly.RAST.CDS.4219

89. Phosphatidylserine syntase (n-C18:0), EC 2.7.8.8
   CDP-1,2-dioctadecanoylglycerol + L-serine -> CMP + proton + phosphatidylserine (dioctadecanoyl, n-C18:0)  (cytoplasm)
   Genes: 1A01.fsa_assembly.RAST.CDS.2271

90. Phosphatidylserine decarboxylase (n-C18:0), EC 4.1.1.65
   proton + phosphatidylserine (dioctadecanoyl, n-C18:0) -> Carbon dioxide + phosphatidylethanolamine (dioctadecanoyl, n-C18:0)  (cytoplasm)
   Genes: 1A01.fsa_assembly.RAST.CDS.780 or 1A01.fsa_assembly.RAST.CDS.4414

91. diacylglycerol kinase (n-C18:1)
   1,2-Diacyl-sn-glycerol (dioctadec-11-enoyl, n-C18:1) + ATP -> ADP + proton + 1,2-dioctadec-11-enoyl-sn-glycerol 3-phosphate  (cytoplasm)
   Genes: 1A01.fsa_assembly.RAST.CDS.3484

92. Glycerophosphodiester Phosphodiesterase (Glycerophosphocholine), EC 3.1.4.2, 3.1.4.46
   sn-Glycero-3-phosphocholine + Water -> Choline + Glycerol 3-phosphate + proton  (cytoplasm)
   Genes: 1A01.fsa_assembly.RAST.CDS.808 or 1A01.fsa_assembly.RAST.CDS.1066 or 1A01.fsa_assembly.RAST.CDS.1958 or 1A01.fsa_assembly.RAST.CDS.4293

93. Glycerophosphodiester phosphodiesterase (Glycerophosphoserine), EC 3.1.4.46
   Glycerophosphoserine + Water -> Glycerol 3-phosphate + proton + L-serine  (cytoplasm)
   Genes: 1A01.fsa_assembly.RAST.CDS.808 or 1A01.fsa_assembly.RAST.CDS.1958 or 1A01.fsa_assembly.RAST.CDS.1066 or 1A01.fsa_assembly.RAST.CDS.4293

94. anteisopentadecanoyl-CDPdiacylglycerol-serine O-phosphatidyltransferase
   CDP-1,2-dianteisopentadecanoylglycerol (12-methyl-tetradecanoyl, anteiso-C15) + L-serine -> CMP + proton + Phosphatidylserine (12-methyl-tetradecanoyl, anteiso-C15)  (cytoplasm)
   Genes: 1A01.fsa_assembly.RAST.CDS.2271

95. anteisopentadecanoyl-phosphatidylserine decarboxylase
   proton + Phosphatidylserine (12-methyl-tetradecanoyl, anteiso-C15) -> Carbon dioxide + Phosphatidylethanolamine (12-methyl-tetradecanoyl, anteiso-C15)  (cytoplasm)
   Genes: 1A01.fsa_assembly.RAST.CDS.4414 or 1A01.fsa_assembly.RAST.CDS.780

96. anteisoheptadecanoyl-CDPdiacylglycerol-serine O-phosphatidyltransferase
   CDP-1,2-dianteisoheptadecanoylglycerol (14-methyl-hexadecanoyl, anteiso-C17) + L-serine -> CMP + proton + Phosphatidylserine (14-methyl-hexadecanoyl, anteiso-C17)  (cytoplasm)
   Genes: 1A01.fsa_assembly.RAST.CDS.2271

97. anteisoheptadecanoyl-phosphatidylserine decarboxylase
   proton + Phosphatidylserine (14-methyl-hexadecanoyl, anteiso-C17) -> Carbon dioxide + Phosphatidylethanolamine (14-methyl-hexadecanoyl, anteiso-C17)  (cytoplasm)
   Genes: 1A01.fsa_assembly.RAST.CDS.780 or 1A01.fsa_assembly.RAST.CDS.4414

98. isotetradecanoyl-CDPdiacylglycerol-serine O-phosphatidyltransferase
   CDP-1,2-diisotetradecanoylglycerol (12-methyl-tridecanoyl, iso-C14) + L-serine -> CMP + proton + Phosphatidylserine (12-methyl-tridecanoyl, iso-C14)  (cytoplasm)
   Genes: 1A01.fsa_assembly.RAST.CDS.2271

99. isotetradecanoyl-phosphatidylserine decarboxylase
   proton + Phosphatidylserine (12-methyl-tridecanoyl, iso-C14) -> Carbon dioxide + Phosphatidylethanolamine (12-methyl-tridecanoyl, iso-C14)  (cytoplasm)
   Genes: 1A01.fsa_assembly.RAST.CDS.780 or 1A01.fsa_assembly.RAST.CDS.4414

100. isopentadecanoyl-CDPdiacylglycerol-serine O-phosphatidyltransferase
   CDP-1,2-diisopentadecanoylglycerol (13-methyl-tetradecanoyl, iso-C15) + L-serine -> CMP + proton + Phosphatidylserine (13-methyl-tetradecanoyl, iso-C15)  (cytoplasm)
   Genes: 1A01.fsa_assembly.RAST.CDS.2271

101. isopentadecanoyl-phosphatidylserine decarboxylase
   proton + Phosphatidylserine (13-methyl-tetradecanoyl, iso-C15) -> Carbon dioxide + Phosphatidylethanolamine (13-methyl-tetradecanoyl, iso-C15)  (cytoplasm)
   Genes: 1A01.fsa_assembly.RAST.CDS.4414 or 1A01.fsa_assembly.RAST.CDS.780

102. isohexadecanoyl-CDPdiacylglycerol-serine O-phosphatidyltransferase
   CDP-1,2-diisohexadecanoylglycerol (14-methyl-pentadecanoyl, iso-C16) + L-serine -> CMP + proton + Phosphatidylserine (14-methyl-pentadecanoyl, iso-C16)  (cytoplasm)
   Genes: 1A01.fsa_assembly.RAST.CDS.2271

103. isohexadecanoyl-phosphatidylserine decarboxylase
   proton + Phosphatidylserine (14-methyl-pentadecanoyl, iso-C16) -> Carbon dioxide + Phosphatidylethanolamine (14-methyl-pentadecanoyl, iso-C16)  (cytoplasm)
   Genes: 1A01.fsa_assembly.RAST.CDS.780 or 1A01.fsa_assembly.RAST.CDS.4414

104. isoheptadecanoyl-CDPdiacylglycerol-serine O-phosphatidyltransferase
   CDP-1,2-diisoheptadecanoylglycerol (15-methyl-hexadecanoyl, iso-C17) + L-serine -> CMP + proton + Phosphatidylserine (15-methyl-hexadecanoyl, iso-C17)  (cytoplasm)
   Genes: 1A01.fsa_assembly.RAST.CDS.2271

105. isoheptadecanoyl-phosphatidylserine decarboxylase
   proton + Phosphatidylserine (15-methyl-hexadecanoyl, iso-C17) -> Carbon dioxide + Phosphatidylethanolamine (15-methyl-hexadecanoyl, iso-C17)  (cytoplasm)
   Genes: 1A01.fsa_assembly.RAST.CDS.780 or 1A01.fsa_assembly.RAST.CDS.4414

106. anteisoheptadecanoyl-Diacylglycerol kinase
   1,2-Dianteisoheptadecanoyl-sn-glycerol + ATP -> ADP + proton + 1,2-dianteisoheptadecanoyl-sn-glycerol 3-phosphate (14-methyl-hexadecanoyl, anteiso-C17)  (cytoplasm)
   Genes: 1A01.fsa_assembly.RAST.CDS.3484

107. anteisoheptadecanoyl-phosphatidate cytidylyltransferase
   CTP + proton + 1,2-dianteisoheptadecanoyl-sn-glycerol 3-phosphate (14-methyl-hexadecanoyl, anteiso-C17) -> CDP-1,2-dianteisoheptadecanoylglycerol (14-methyl-hexadecanoyl, anteiso-C17) + Diphosphate  (cytoplasm)
   Genes: 1A01.fsa_assembly.RAST.CDS.1542

108. anteisopentadecanoyl-Diacylglycerol kinase
   1,2-Dianteisopentadecanoyl-sn-glycerol + ATP -> ADP + proton + 1,2-dianteisopentadecanoyl-sn-glycerol 3-phosphate (12-methyl-tetradecanoyl, anteiso-C15)  (cytoplasm)
   Genes: 1A01.fsa_assembly.RAST.CDS.3484

109. anteisopentadecanoyl-phosphatidate cytidylyltransferase
   CTP + proton + 1,2-dianteisopentadecanoyl-sn-glycerol 3-phosphate (12-methyl-tetradecanoyl, anteiso-C15) -> CDP-1,2-dianteisopentadecanoylglycerol (12-methyl-tetradecanoyl, anteiso-C15) + Diphosphate  (cytoplasm)
   Genes: 1A01.fsa_assembly.RAST.CDS.1542

110. isoheptadecanoyl-Diacylglycerol kinase
   1,2-Diisoheptadecanoyl-sn-glycerol + ATP -> ADP + proton + 1,2-diisoheptadecanoyl-sn-glycerol 3-phosphate (15-methyl-hexadecanoyl, iso-C17)  (cytoplasm)
   Genes: 1A01.fsa_assembly.RAST.CDS.3484

111. isoheptadecanoyl-phosphatidate cytidylyltransferase
   CTP + proton + 1,2-diisoheptadecanoyl-sn-glycerol 3-phosphate (15-methyl-hexadecanoyl, iso-C17) -> CDP-1,2-diisoheptadecanoylglycerol (15-methyl-hexadecanoyl, iso-C17) + Diphosphate  (cytoplasm)
   Genes: 1A01.fsa_assembly.RAST.CDS.1542

112. isohexadecanoyl-Diacylglycerol kinase
   1,2-Diisohexadecanoyl-sn-glycerol + ATP -> ADP + proton + 1,2-diisohexadecanoyl-sn-glycerol 3-phosphate (14-methyl-pentadecanoyl, iso-C16)  (cytoplasm)
   Genes: 1A01.fsa_assembly.RAST.CDS.3484

113. isohexadecanoyl-phosphatidate cytidylyltransferase
   CTP + proton + 1,2-diisohexadecanoyl-sn-glycerol 3-phosphate (14-methyl-pentadecanoyl, iso-C16) -> CDP-1,2-diisohexadecanoylglycerol (14-methyl-pentadecanoyl, iso-C16) + Diphosphate  (cytoplasm)
   Genes: 1A01.fsa_assembly.RAST.CDS.1542

114. isopentadecanoyl-Diacylglycerol kinase
   1,2-Diisopentadecanoyl-sn-glycerol + ATP -> ADP + proton + 1,2-diisopentadecanoyl-sn-glycerol 3-phosphate (13-methyl-tetradecanoyl, iso-C15)  (cytoplasm)
   Genes: 1A01.fsa_assembly.RAST.CDS.3484

115. isopentadecanoyl-phosphatidate cytidylyltransferase
   CTP + proton + 1,2-diisopentadecanoyl-sn-glycerol 3-phosphate (13-methyl-tetradecanoyl, iso-C15) -> CDP-1,2-diisopentadecanoylglycerol (13-methyl-tetradecanoyl, iso-C15) + Diphosphate  (cytoplasm)
   Genes: 1A01.fsa_assembly.RAST.CDS.1542

116. isotetradecanoyl-Diacylglycerol kinase
   1,2-Diisotetradecanoyl-sn-glycerol + ATP -> ADP + proton + 1,2-diisotetradecanoyl-sn-glycerol 3-phosphate (12-methyl-tridecanoyl, iso-C14)  (cytoplasm)
   Genes: 1A01.fsa_assembly.RAST.CDS.3484

117. isotetradecanoyl-phosphatidate cytidylyltransferase
   CTP + proton + 1,2-diisotetradecanoyl-sn-glycerol 3-phosphate (12-methyl-tridecanoyl, iso-C14) -> CDP-1,2-diisotetradecanoylglycerol (12-methyl-tridecanoyl, iso-C14) + Diphosphate  (cytoplasm)
   Genes: 1A01.fsa_assembly.RAST.CDS.1542

118. Lysophospholipase L1 (2-acylglycerophosphoethanolamine, n-C12:0)
   1-Acyl-sn-glycero-3-phosphoethanolamine (n-C12:0) + Water -> laurate + sn-Glycero-3-phosphoethanolamine + proton  (cytoplasm)
   Genes: 1A01.fsa_assembly.RAST.CDS.878 or 1A01.fsa_assembly.RAST.CDS.4219

119. Glycerophosphodiester phosphodiesterase (Glycerophosphoethanolamine), EC 3.1.4.2, 3.1.4.46
   sn-Glycero-3-phosphoethanolamine + Water -> Ethanolamine + Glycerol 3-phosphate + proton  (cytoplasm)
   Genes: 1A01.fsa_assembly.RAST.CDS.1066 or 1A01.fsa_assembly.RAST.CDS.1958 or 1A01.fsa_assembly.RAST.CDS.808 or 1A01.fsa_assembly.RAST.CDS.4293

120. Lysophospholipase L1 (2-acylglycerophosphoethanolamine, n-C14:0)
   1-Acyl-sn-glycero-3-phosphoethanolamine (n-C14:0) + Water -> sn-Glycero-3-phosphoethanolamine + proton + tetradecanoate (n-C14:0)  (cytoplasm)
   Genes: 1A01.fsa_assembly.RAST.CDS.878 or 1A01.fsa_assembly.RAST.CDS.4219

121. Lysophospholipase L1 (2-acylglycerophosphoethanolamine, n-C14:1)
   1-Acyl-sn-glycero-3-phosphoethanolamine (n-C14:1) + Water -> sn-Glycero-3-phosphoethanolamine + proton + tetradecenoate (n-C14:1)  (cytoplasm)
   Genes: 1A01.fsa_assembly.RAST.CDS.878 or 1A01.fsa_assembly.RAST.CDS.4219

122. Lysophospholipase L1 (2-acylglycerophosphoethanolamine, n-C16:0)
   1-Acyl-sn-glycero-3-phosphoethanolamine (n-C16:0) + Water -> sn-Glycero-3-phosphoethanolamine + proton + Hexadecanoate (n-C16:0)  (cytoplasm)
   Genes: 1A01.fsa_assembly.RAST.CDS.878 or 1A01.fsa_assembly.RAST.CDS.4219

123. Lysophospholipase L1 (2-acylglycerophosphoethanolamine, n-C16:1)
   1-Acyl-sn-glycero-3-phosphoethanolamine (n-C16:1) + Water -> sn-Glycero-3-phosphoethanolamine + proton + Hexadecenoate (n-C16:1)  (cytoplasm)
   Genes: 1A01.fsa_assembly.RAST.CDS.878 or 1A01.fsa_assembly.RAST.CDS.4219

124. Lysophospholipase L1 (2-acylglycerophosphoethanolamine, n-C18:0)
   1-Acyl-sn-glycero-3-phosphoethanolamine (n-C18:0) + Water -> sn-Glycero-3-phosphoethanolamine + proton + octadecanoate (n-C18:0)  (cytoplasm)
   Genes: 1A01.fsa_assembly.RAST.CDS.878 or 1A01.fsa_assembly.RAST.CDS.4219

125. Lysophospholipase L1 (2-acylglycerophosphoethanolamine, n-C18:1)
   1-Acyl-sn-glycero-3-phosphoethanolamine (n-C18:1) + Water -> sn-Glycero-3-phosphoethanolamine + proton + octadecenoate (n-C18:1)  (cytoplasm)
   Genes: 1A01.fsa_assembly.RAST.CDS.878 or 1A01.fsa_assembly.RAST.CDS.4219

126. Lysophospholipase L1 (2-acylglycerophosphoglycerol, n-C12:0)
   1-Acyl-sn-glycero-3-phosphoglycerol (n-C12:0) + Water -> laurate + Glycerophosphoglycerol + proton  (cytoplasm)
   Genes: 1A01.fsa_assembly.RAST.CDS.878 or 1A01.fsa_assembly.RAST.CDS.4219

127. Glycerophosphodiester phosphodiesterase (Glycerophosphoglycerol), EC 3.1.4.46
   Glycerophosphoglycerol + Water -> Glycerol 3-phosphate + Glycerol + proton  (cytoplasm)
   Genes: 1A01.fsa_assembly.RAST.CDS.808 or 1A01.fsa_assembly.RAST.CDS.1958 or 1A01.fsa_assembly.RAST.CDS.1066 or 1A01.fsa_assembly.RAST.CDS.4293

128. Lysophospholipase L1 (2-acylglycerophosphoglycerol, n-C14:0)
   1-Acyl-sn-glycero-3-phosphoglycerol (n-C14:0) + Water -> Glycerophosphoglycerol + proton + tetradecanoate (n-C14:0)  (cytoplasm)
   Genes: 1A01.fsa_assembly.RAST.CDS.878 or 1A01.fsa_assembly.RAST.CDS.4219

129. Lysophospholipase L1 (2-acylglycerophosphoglycerol, n-C14:1)
   1-Acyl-sn-glycero-3-phosphoglycerol (n-C14:1) + Water -> Glycerophosphoglycerol + proton + tetradecenoate (n-C14:1)  (cytoplasm)
   Genes: 1A01.fsa_assembly.RAST.CDS.878 or 1A01.fsa_assembly.RAST.CDS.4219

130. Lysophospholipase L1 (2-acylglycerophosphoglycerol, n-C16:0)
   1-Acyl-sn-glycero-3-phosphoglycerol (n-C16:0) + Water -> Glycerophosphoglycerol + proton + Hexadecanoate (n-C16:0)  (cytoplasm)
   Genes: 1A01.fsa_assembly.RAST.CDS.878 or 1A01.fsa_assembly.RAST.CDS.4219

131. Lysophospholipase L1 (2-acylglycerophosphoglycerol, n-C16:1)
   1-Acyl-sn-glycero-3-phosphoglycerol (n-C16:1) + Water -> Glycerophosphoglycerol + proton + Hexadecenoate (n-C16:1)  (cytoplasm)
   Genes: 1A01.fsa_assembly.RAST.CDS.878 or 1A01.fsa_assembly.RAST.CDS.4219

132. Lysophospholipase L1 (2-acylglycerophosphoglycerol, n-C18:0)
   1-Acyl-sn-glycero-3-phosphoglycerol (n-C18:0) + Water -> Glycerophosphoglycerol + proton + octadecanoate (n-C18:0)  (cytoplasm)
   Genes: 1A01.fsa_assembly.RAST.CDS.878 or 1A01.fsa_assembly.RAST.CDS.4219

133. Lysophospholipase L1 (2-acylglycerophosphoglycerol, n-C18:1)
   1-Acyl-sn-glycero-3-phosphoglycerol (n-C18:1) + Water -> Glycerophosphoglycerol + proton + octadecenoate (n-C18:1)  (cytoplasm)
   Genes: 1A01.fsa_assembly.RAST.CDS.878 or 1A01.fsa_assembly.RAST.CDS.4219

134. Lysophospholipase L2 (2-acylglycerophosphotidate, n-C12:0), EC 3.1.1.5
   2-dodecanoyl-sn-glycerol 3-phosphate + Water -> laurate + Glycerol 3-phosphate + 2 proton  (cytoplasm)
   Genes: 1A01.fsa_assembly.RAST.CDS.878 or 1A01.fsa_assembly.RAST.CDS.4219

135. Lysophospholipase L2 (2-acylglycerophosphotidate, n-C14:0), EC 3.1.1.5
   2-tetradecanoyl-sn-glycerol 3-phosphate + Water -> Glycerol 3-phosphate + 2 proton + tetradecanoate (n-C14:0)  (cytoplasm)
   Genes: 1A01.fsa_assembly.RAST.CDS.878 or 1A01.fsa_assembly.RAST.CDS.4219

136. Lysophospholipase L2 (2-acylglycerophosphotidate, n-C14:1), EC 3.1.1.5
   2-tetradec-7-enoyl-sn-glycerol 3-phosphate + Water -> Glycerol 3-phosphate + 2 proton + tetradecenoate (n-C14:1)  (cytoplasm)
   Genes: 1A01.fsa_assembly.RAST.CDS.878 or 1A01.fsa_assembly.RAST.CDS.4219

137. Lysophospholipase L2 (2-acylglycerophosphotidate, n-C16:0), EC 3.1.1.5
   2-hexadecanoyl-sn-glycerol 3-phosphate + Water -> Glycerol 3-phosphate + 2 proton + Hexadecanoate (n-C16:0)  (cytoplasm)
   Genes: 1A01.fsa_assembly.RAST.CDS.878 or 1A01.fsa_assembly.RAST.CDS.4219

138. Lysophospholipase L2 (2-acylglycerophosphotidate, n-C16:1)
   2-hexadec-9-enoyl-sn-glycerol 3-phosphate + Water -> Glycerol 3-phosphate + 2 proton + Hexadecenoate (n-C16:1)  (cytoplasm)
   Genes: 1A01.fsa_assembly.RAST.CDS.878 or 1A01.fsa_assembly.RAST.CDS.4219

139. Lysophospholipase L2 (2-acylglycerophosphotidate, n-C18:1)
   2-octadec-11-enoyl-sn-glycerol 3-phosphate + Water -> Glycerol 3-phosphate + 2 proton + octadecenoate (n-C18:1)  (cytoplasm)
   Genes: 1A01.fsa_assembly.RAST.CDS.878 or 1A01.fsa_assembly.RAST.CDS.4219

140. Lysophospholipase L2 (2-acylglycerophosphoethanolamine, n-C12:0)
   2-Acyl-sn-glycero-3-phosphoethanolamine (n-C12:0) + Water -> laurate + sn-Glycero-3-phosphoethanolamine + proton  (cytoplasm)
   Genes: 1A01.fsa_assembly.RAST.CDS.878 or 1A01.fsa_assembly.RAST.CDS.4219

141. Lysophospholipase L2 (2-acylglycerophosphoethanolamine, n-C14:0)
   2-Acyl-sn-glycero-3-phosphoethanolamine (n-C14:0) + Water -> sn-Glycero-3-phosphoethanolamine + proton + tetradecanoate (n-C14:0)  (cytoplasm)
   Genes: 1A01.fsa_assembly.RAST.CDS.878 or 1A01.fsa_assembly.RAST.CDS.4219

142. Lysophospholipase L2 (2-acylglycerophosphoethanolamine, n-C14:1)
   2-Acyl-sn-glycero-3-phosphoethanolamine (n-C14:1) + Water -> sn-Glycero-3-phosphoethanolamine + proton + tetradecenoate (n-C14:1)  (cytoplasm)
   Genes: 1A01.fsa_assembly.RAST.CDS.878 or 1A01.fsa_assembly.RAST.CDS.4219

143. Lysophospholipase L2 (2-acylglycerophosphoethanolamine, n-C16:0), EC 3.1.1.5
   2-Acyl-sn-glycero-3-phosphoethanolamine (n-C16:0) + Water -> sn-Glycero-3-phosphoethanolamine + proton + Hexadecanoate (n-C16:0)  (cytoplasm)
   Genes: 1A01.fsa_assembly.RAST.CDS.878 or 1A01.fsa_assembly.RAST.CDS.4219

144. Lysophospholipase L2 (2-acylglycerophosphoethanolamine, n-C16:1)
   2-Acyl-sn-glycero-3-phosphoethanolamine (n-C16:1) + Water -> sn-Glycero-3-phosphoethanolamine + proton + Hexadecenoate (n-C16:1)  (cytoplasm)
   Genes: 1A01.fsa_assembly.RAST.CDS.878 or 1A01.fsa_assembly.RAST.CDS.4219

145. Lysophospholipase L2 (2-acylglycerophosphoethanolamine, n-C18:0), EC 3.1.1.5
   2-Acyl-sn-glycero-3-phosphoethanolamine (n-C18:0) + Water -> sn-Glycero-3-phosphoethanolamine + proton + octadecanoate (n-C18:0)  (cytoplasm)
   Genes: 1A01.fsa_assembly.RAST.CDS.878 or 1A01.fsa_assembly.RAST.CDS.4219

146. Lysophospholipase L2 (2-acylglycerophosphoethanolamine, n-C18:1)
   2-Acyl-sn-glycero-3-phosphoethanolamine (n-C18:1) + Water -> sn-Glycero-3-phosphoethanolamine + proton + octadecenoate (n-C18:1)  (cytoplasm)
   Genes: 1A01.fsa_assembly.RAST.CDS.878 or 1A01.fsa_assembly.RAST.CDS.4219

147. Lysophospholipase L2 (2-acylglycerophosphoglycerol, n-C12:0)
   2-Acyl-sn-glycero-3-phosphoglycerol (n-C12:0) + Water -> laurate + Glycerophosphoglycerol + proton  (cytoplasm)
   Genes: 1A01.fsa_assembly.RAST.CDS.878 or 1A01.fsa_assembly.RAST.CDS.4219

148. Lysophospholipase L2 (2-acylglycerophosphoglycerol, n-C14:0)
   2-Acyl-sn-glycero-3-phosphoglycerol (n-C14:0) + Water -> Glycerophosphoglycerol + proton + tetradecanoate (n-C14:0)  (cytoplasm)
   Genes: 1A01.fsa_assembly.RAST.CDS.878 or 1A01.fsa_assembly.RAST.CDS.4219

149. Lysophospholipase L2 (2-acylglycerophosphoglycerol, n-C14:1)
   2-Acyl-sn-glycero-3-phosphoglycerol (n-C14:1) + Water -> Glycerophosphoglycerol + proton + tetradecenoate (n-C14:1)  (cytoplasm)
   Genes: 1A01.fsa_assembly.RAST.CDS.878 or 1A01.fsa_assembly.RAST.CDS.4219

150. Lysophospholipase L2 (2-acylglycerophosphoglycerol, n-C16:0)
   2-Acyl-sn-glycero-3-phosphoglycerol (n-C16:0) + Water -> Glycerophosphoglycerol + proton + Hexadecanoate (n-C16:0)  (cytoplasm)
   Genes: 1A01.fsa_assembly.RAST.CDS.878 or 1A01.fsa_assembly.RAST.CDS.4219

151. Lysophospholipase L2 (2-acylglycerophosphoglycerol, n-C16:1)
   2-Acyl-sn-glycero-3-phosphoglycerol (n-C16:1) + Water -> Glycerophosphoglycerol + proton + Hexadecenoate (n-C16:1)  (cytoplasm)
   Genes: 1A01.fsa_assembly.RAST.CDS.878 or 1A01.fsa_assembly.RAST.CDS.4219

152. Lysophospholipase L2 (2-acylglycerophosphoglycerol, n-C18:0)
   2-Acyl-sn-glycero-3-phosphoglycerol (n-C18:0) + Water -> Glycerophosphoglycerol + proton + octadecanoate (n-C18:0)  (cytoplasm)
   Genes: 1A01.fsa_assembly.RAST.CDS.878 or 1A01.fsa_assembly.RAST.CDS.4219

153. Lysophospholipase L2 (2-acylglycerophosphoglycerol, n-C18:1)
   2-Acyl-sn-glycero-3-phosphoglycerol (n-C18:1) + Water -> Glycerophosphoglycerol + proton + octadecenoate (n-C18:1)  (cytoplasm)
   Genes: 1A01.fsa_assembly.RAST.CDS.878 or 1A01.fsa_assembly.RAST.CDS.4219

154. Malonyl-ACP synthase
   Acetoacetyl-ACP + Carbon dioxide + Coenzyme A -> Acetyl-CoA + proton + Malonyl-[acyl-carrier protein]  (cytoplasm)
   Genes: 1A01.fsa_assembly.RAST.CDS.4545 or 1A01.fsa_assembly.RAST.CDS.1792

Subsystem: Glycerophospholipid metabolism